Generated by homology with MetaCyc database (JunGeng/Microbiota-D3), a genome-scale metabolic model of Hoylesella buccalis ATCC 35310: subsystems with one or two reactions (part 1 of 4)

hydrogen sulfide biosynthesis II (mammalian)
- L-cysteine + H2O → ammonium + hydrogen sulfide + pyruvate in the system. L-cysteine desulfhydrase;L-cysteine desulfidase (EC 4.4.1.1, 4.4.1.28), encoded by WP_004350626.1.

GDP-6-deoxy-D-altro-heptose biosynthesis
- GDP-6-deoxy-4-keto-D-arabino-heptose + NADPH + H+ → GDP-6-deoxy-D-altro-heptose + NADP+ in the system. GDP-6-deoxy-4-keto-D-arabino-heptose 4-reductase, encoded by WP_004349844.1. PMID 23689373, 22787156, 21711244.

Kdo transfer to lipid IVA I
- CMP-3-deoxy-beta-D-manno-octulosonate + lipid IVA → CMP + alpha-Kdo-(2rarr6)-lipid IVA + H+ in the system. lipid IVA (2-6) 3-deoxy-D-manno-octulosonic acid transferase (EC 2.4.99.12), encoded by WP_004350863.1.
- CMP-3-deoxy-beta-D-manno-octulosonate + alpha-Kdo-(2rarr6)-lipid IVA → CMP + alpha-Kdo-(2->4)-alpha-Kdo-(2->6)-lipid IVA + H+ in the system. (KDO)-lipid IVA (2-4) 3-deoxy-D-manno-octulosonic acid transferase;KDO transferase (EC 2.4.99.13), encoded by WP_004350863.1.

Kdo transfer to lipid IVA II
- CMP-3-deoxy-beta-D-manno-octulosonate + lipid IVA → CMP + alpha-Kdo-(2rarr6)-lipid IVA + H+ in the system. lipid IVA (2-6) 3-deoxy-D-manno-octulosonic acid transferase (EC 2.4.99.12), encoded by WP_004350863.1.

CMP-3-deoxy-D-manno-octulosonate biosynthesis
- D-arabinofuranose 5-phosphate + phosphoenolpyruvate + H2O → 3-deoxy-D-manno-octulosonate 8-phosphate + phosphate in the system. 3-deoxy-D-manno-octulosonate 8-phosphate synthase;3-deoxy-8-phosphooctulonate synthase (EC 2.5.1.55), encoded by WP_004348080.1.
- aldehydo-D-arabinose 5-phosphate ⇌ D-ribulose 5-phosphate in the system. arabinose-5-phosphate isomerase;D-arabinose 5-phosphate isomerase (EC 5.3.1.13), encoded by WP_004348079.1.

2,3-dihydroxybenzoate biosynthesis
- chorismate ⇌ isochorismate in the system. isochorismate synthase;vibriobactin-specific isochorismate synthase (EC 5.4.4.2), encoded by WP_004349390.1.

salicylate biosynthesis I
- chorismate ⇌ isochorismate in the system. isochorismate synthase;vibriobactin-specific isochorismate synthase (EC 5.4.4.2), encoded by WP_004349390.1.

adenine and adenosine salvage III
- inosine + phosphate ⇌ hypoxanthine + alpha-D-ribose-1-phosphate in the system. inosine phosphorylase (EC 2.4.2.1), encoded by WP_081454832.1. PMID 11337031.
- hypoxanthine + 5-phospho-alpha-D-ribose 1-diphosphate → IMP + diphosphate in the system. hypoxanthine phosphoribosyltransferase (EC 2.4.2.8), encoded by WP_004351036.1.

adenosine nucleotides degradation II
- inosine + phosphate ⇌ hypoxanthine + alpha-D-ribose-1-phosphate in the system. inosine phosphorylase (EC 2.4.2.1), encoded by WP_081454832.1. PMID 11337031.
- AMP + H2O → adenosine + phosphate in the system. AMP phosphatase;AMP 5'-nucleotidase;AMP phosphohydrolase;5'-AMP nucleotidase (EC 3.1.3.5), encoded by WP_040563248.1.

adenosine nucleotides degradation I
- IMP + NAD+ + H2O ⇌ NADH + H+ + XMP in the system. IMP dehydrogenase;inosine-5'-monophosphate dehydrogenase;inosine 5'-monophosphate dehydrogenase (EC 1.1.1.205), encoded by WP_004349220.1.
- H2O + XMP → phosphate + xanthosine in the system. XMP 5'-nucleotidase;XMP phosphohydrolase (EC 3.1.3.5), encoded by WP_040563248.1.

adenine salvage
- hypoxanthine + 5-phospho-alpha-D-ribose 1-diphosphate → IMP + diphosphate in the system. hypoxanthine phosphoribosyltransferase (EC 2.4.2.8), encoded by WP_004351036.1.
- adenine + 5-phospho-alpha-D-ribose 1-diphosphate → AMP + diphosphate in the system. adenine phosphoribosyltransferase (EC 2.4.2.7), encoded by NQ518_RS10555.

L-serine biosynthesis II
- (R)-glycerate + NAD(P)+ ⇌ NADH-P-OR-NOP + hydroxypyruvate + H+ in the system. hydroxypyruvate reductase;hydroxypyruvate oxidoreductase;hydroxypyruvate reductase Me (EC 1.1.1.81), encoded by WP_040562890.1.

L-homocysteine biosynthesis
- acetyl-CoA + L-homoserine ⇌ CoA + O-acetyl-L-homoserine in the system. homoserine O-acetyltransferase (EC 2.3.1.31), encoded by WP_004350711.1.
- O-acetyl-L-homoserine + hydrogen sulfide ⇌ acetate + L-homocysteine + H+ in the system. O-acetylhomoserine sulfhydrylase (EC 2.5.1.49), encoded by WP_004350997.1.

L-histidine biosynthesis
- 2-oxoglutarate + L-histidinol phosphate ⇌ L-glutamate + imidazole acetol-phosphate in the system. histidinol-phosphate aminotransferase;histidinol phosphate aminotransferase;L-histidinol-phosphate:2-oxoglutarate aminotransferase (EC 2.6.1.9), encoded by WP_040561957.1.

3,8-divinyl-chlorophyllide a biosynthesis II (anaerobic)
- coproporphyrinogen III + 2 S-Adenosyl-L-methionine → 2 CO2 + 2 5'-deoxyadenosine + 2 L-methionine + protoporphyrinogen IX in the system. coproporphyrinogen dehydrogenase;coproporphyrinogen III dehydrogenase (EC 1.3.98.3), encoded by WP_004349030.1.

heme b biosynthesis II (anaerobic)
- coproporphyrinogen III + 2 S-Adenosyl-L-methionine → 2 CO2 + 2 5'-deoxyadenosine + 2 L-methionine + protoporphyrinogen IX in the system. coproporphyrinogen dehydrogenase;coproporphyrinogen III dehydrogenase (EC 1.3.98.3), encoded by WP_004349030.1.

guanine and guanosine salvage
- guanosine + phosphate ⇌ guanine + alpha-D-ribose-1-phosphate in the system. guanosine phosphorylase (EC 2.4.2.15, 2.4.2.1), encoded by WP_081454832.1.
- guanine + 5-phospho-alpha-D-ribose 1-diphosphate → GMP + diphosphate in the system. guanine phosphoribosyltransferase (EC 2.4.2.8), encoded by WP_004351036.1.

guanine and guanosine salvage II
- guanine + 5-phospho-alpha-D-ribose 1-diphosphate → GMP + diphosphate in the system. guanine phosphoribosyltransferase (EC 2.4.2.8), encoded by WP_004351036.1.

6-hydroxymethyl-dihydropterin diphosphate biosynthesis III (Chlamydia)
- GTP + 3 H2O → 2,5-diamino-6-(5-phospho-D-ribosylamino)pyrimidin-4(3H)-one + formate + diphosphate + 2 H+ in the system. GTP cyclohydrolase II (EC 3.5.4.25), encoded by WP_004351053.1.

6-hydroxymethyl-dihydropterin diphosphate biosynthesis I
- GTP + H2O → 7,8-dihydroneopterin 3'-triphosphate + formate + H+ in the system. GTP cyclohydrolase;GTP cyclohydrolase I (EC 3.5.4.16), encoded by folE.

6-hydroxymethyl-dihydropterin diphosphate biosynthesis IV (Plasmodium)
- GTP + H2O → 7,8-dihydroneopterin 3'-triphosphate + formate + H+ in the system. GTP cyclohydrolase;GTP cyclohydrolase I (EC 3.5.4.16), encoded by folE.

drosopterin and aurodrosopterin biosynthesis
- GTP + H2O → 7,8-dihydroneopterin 3'-triphosphate + formate + H+ in the system. GTP cyclohydrolase;GTP cyclohydrolase I (EC 3.5.4.16), encoded by folE.

erythro-tetrahydrobiopterin biosynthesis I
- GTP + H2O → 7,8-dihydroneopterin 3'-triphosphate + formate + H+ in the system. GTP cyclohydrolase;GTP cyclohydrolase I (EC 3.5.4.16), encoded by folE.

erythro-tetrahydrobiopterin biosynthesis II
- GTP + H2O → 7,8-dihydroneopterin 3'-triphosphate + formate + H+ in the system. GTP cyclohydrolase;GTP cyclohydrolase I (EC 3.5.4.16), encoded by folE.

preQ0 biosynthesis
- GTP + H2O → 7,8-dihydroneopterin 3'-triphosphate + formate + H+ in the system. GTP cyclohydrolase;GTP cyclohydrolase I (EC 3.5.4.16), encoded by folE.

tetrahydromonapterin biosynthesis
- GTP + H2O → 7,8-dihydroneopterin 3'-triphosphate + formate + H+ in the system. GTP cyclohydrolase;GTP cyclohydrolase I (EC 3.5.4.16), encoded by folE.

threo-tetrahydrobiopterin biosynthesis
- GTP + H2O → 7,8-dihydroneopterin 3'-triphosphate + formate + H+ in the system. GTP cyclohydrolase;GTP cyclohydrolase I (EC 3.5.4.16), encoded by folE.

tRNA-uridine 2-thiolation (yeast mitochondria)
- an oxidized electron carrier + glycine + GTP + (-)CH2H4folate + H2O + a tRNA uridine34 → DIHYDROFOLATE-GLU-N + A(H2) + GDP + 2 H+ + phosphate + 5-carbo-me-ami-me-ur-34-tRNALeu in the system. 5-carboxymethylaminomethyluridineuridine-[tRNA] synthase;5-carboxymethylaminomethyluridine-tRNA synthase, encoded by WP_040563200.1.

(3R)-linalool biosynthesis
- dimethylallyl diphosphate + isopentenyl diphosphate → geranyl diphosphate + diphosphate in the system. geranyl pyrophosphate synthase;dimethylallyltransferase;geranylpyrophosphate synthase;geranyl diphosphate synthase;dimethylallyltranstransferase (EC 2.5.1.1), encoded by WP_081454841.1.

(3S)-linalool biosynthesis
- dimethylallyl diphosphate + isopentenyl diphosphate → geranyl diphosphate + diphosphate in the system. geranyl pyrophosphate synthase;dimethylallyltransferase;geranylpyrophosphate synthase;geranyl diphosphate synthase;dimethylallyltranstransferase (EC 2.5.1.1), encoded by WP_081454841.1.

bisabolene biosynthesis (engineered)
- dimethylallyl diphosphate + isopentenyl diphosphate → geranyl diphosphate + diphosphate in the system. geranyl pyrophosphate synthase;dimethylallyltransferase;geranylpyrophosphate synthase;geranyl diphosphate synthase;dimethylallyltranstransferase (EC 2.5.1.1), encoded by WP_081454841.1.
- isopentenyl diphosphate + geranyl diphosphate → (2E,6E)-farnesyl diphosphate + diphosphate in the system. farnesyl diphosphate synthase;omega,E,E-farnesyl diphosphate synthase;farnesyl pyrophosphate synthase (EC 2.5.1.10), encoded by WP_081454841.1.

geranyl diphosphate biosynthesis
- dimethylallyl diphosphate + isopentenyl diphosphate → geranyl diphosphate + diphosphate in the system. geranyl pyrophosphate synthase;dimethylallyltransferase;geranylpyrophosphate synthase;geranyl diphosphate synthase;dimethylallyltranstransferase (EC 2.5.1.1), encoded by WP_081454841.1.

ipsdienol biosynthesis
- dimethylallyl diphosphate + isopentenyl diphosphate → geranyl diphosphate + diphosphate in the system. geranyl pyrophosphate synthase;dimethylallyltransferase;geranylpyrophosphate synthase;geranyl diphosphate synthase;dimethylallyltranstransferase (EC 2.5.1.1), encoded by WP_081454841.1.

linalool biosynthesis I
- dimethylallyl diphosphate + isopentenyl diphosphate → geranyl diphosphate + diphosphate in the system. geranyl pyrophosphate synthase;dimethylallyltransferase;geranylpyrophosphate synthase;geranyl diphosphate synthase;dimethylallyltranstransferase (EC 2.5.1.1), encoded by WP_081454841.1.

mono-trans, poly-cis decaprenyl phosphate biosynthesis
- dimethylallyl diphosphate + isopentenyl diphosphate → geranyl diphosphate + diphosphate in the system. geranyl pyrophosphate synthase;dimethylallyltransferase;geranylpyrophosphate synthase;geranyl diphosphate synthase;dimethylallyltranstransferase (EC 2.5.1.1), encoded by WP_081454841.1.

trans, trans-farnesyl diphosphate biosynthesis
- dimethylallyl diphosphate + isopentenyl diphosphate → geranyl diphosphate + diphosphate in the system. geranyl pyrophosphate synthase;dimethylallyltransferase;geranylpyrophosphate synthase;geranyl diphosphate synthase;dimethylallyltranstransferase (EC 2.5.1.1), encoded by WP_081454841.1.
- isopentenyl diphosphate + geranyl diphosphate → (2E,6E)-farnesyl diphosphate + diphosphate in the system. farnesyl diphosphate synthase;omega,E,E-farnesyl diphosphate synthase;farnesyl pyrophosphate synthase (EC 2.5.1.10), encoded by WP_081454841.1.

viridicatumtoxin biosynthesis
- dimethylallyl diphosphate + isopentenyl diphosphate → geranyl diphosphate + diphosphate in the system. geranyl pyrophosphate synthase;dimethylallyltransferase;geranylpyrophosphate synthase;geranyl diphosphate synthase;dimethylallyltranstransferase (EC 2.5.1.1), encoded by WP_081454841.1.

methylglyoxal degradation I
- (R)-S-lactoylglutathione + H2O → (R)-lactate + glutathione + H+ in the system. S-lactoylglutathione hydrolase;glyoxalase II (cytoplasmic);hydroxyacylglutathione hydrolase (EC 3.1.2.6), encoded by WP_004350572.1.

folate polyglutamylation
- L-serine + H4PteGlun ⇌ glycine + (-)CH2H4folate + H2O in the system. serine hydroxymethyltransferase;5,10-methylenetetrahydrofolate:glycine hydroxymethyltransferase (EC 2.1.2.1), encoded by WP_004347676.1.
- ATP + formate + H4PteGlun ⇌ ADP + FORMYL-THF-GLU-N + phosphate in the system. formate--tetrahydrofolate ligase;formate:tetrahydrofolate ligase;formyltetrahydrofolate synthetase;formate:tetrahydropteroylpolyglutamate ligase;formate-tetrahydrofolate ligase (EC 6.3.4.3), encoded by WP_004349013.1.

glycine betaine degradation I
- L-serine + H4PteGlun ⇌ glycine + (-)CH2H4folate + H2O in the system. serine hydroxymethyltransferase;5,10-methylenetetrahydrofolate:glycine hydroxymethyltransferase (EC 2.1.2.1), encoded by WP_004347676.1.
- 2-iminopropanoate + H2O → ammonium + pyruvate in the system. 2-iminopropanoate deaminase (EC 3.5.99.10), encoded by WP_004349180.1.

glycine betaine degradation II (mammalian)
- L-serine + H4PteGlun ⇌ glycine + (-)CH2H4folate + H2O in the system. serine hydroxymethyltransferase;5,10-methylenetetrahydrofolate:glycine hydroxymethyltransferase (EC 2.1.2.1), encoded by WP_004347676.1.

glycine biosynthesis I
- L-serine + H4PteGlun ⇌ glycine + (-)CH2H4folate + H2O in the system. serine hydroxymethyltransferase;5,10-methylenetetrahydrofolate:glycine hydroxymethyltransferase (EC 2.1.2.1), encoded by WP_004347676.1.

photorespiration
- L-serine + H4PteGlun ⇌ glycine + (-)CH2H4folate + H2O in the system. serine hydroxymethyltransferase;5,10-methylenetetrahydrofolate:glycine hydroxymethyltransferase (EC 2.1.2.1), encoded by WP_004347676.1.
- glycine + NAD+ + H4PteGlun ⇌ ammonium + CO2 + (-)CH2H4folate + NADH in the system. gcv system;glycine decarboxylase;glycine cleavage complex, encoded by WP_004348587.1 or WP_004348588.1 or WP_004348590.1.

muropeptide degradation
- L-alanyl-L-glutamate + H2O → L-glutamate + L-alanine in the system. alanylglutamate dipeptidase (EC 3.4.13.18), encoded by WP_004349372.1 or WP_004349520.1.

CDP-diacylglycerol biosynthesis I
- glycerone phosphate + NADH-P-OR-NOP + H+ → sn-glycerol 3-phosphate + NAD(P)+ in the system. glycerol-3-phosphate dehydrogenase (EC 1.1.1.94), encoded by WP_004349361.1.
- CTP + 1-acyl-2-hexadecenoyl-sn-glycero-3-phosphate + H+ → CDP-DAG + diphosphate in the system. phosphatidate cytidylyltransferase;CTP:phosphatidate cytidyltransferase;CDP-diacylglycerol synthase (EC 2.7.7.41), encoded by WP_040562691.1.

CDP-diacylglycerol biosynthesis II
- glycerone phosphate + NADH-P-OR-NOP + H+ → sn-glycerol 3-phosphate + NAD(P)+ in the system. glycerol-3-phosphate dehydrogenase (EC 1.1.1.94), encoded by WP_004349361.1.
- CTP + 1-acyl-2-hexadecenoyl-sn-glycero-3-phosphate + H+ → CDP-DAG + diphosphate in the system. phosphatidate cytidylyltransferase;CTP:phosphatidate cytidyltransferase;CDP-diacylglycerol synthase (EC 2.7.7.41), encoded by WP_040562691.1.

CDP-diacylglycerol biosynthesis III
- glycerone phosphate + NADH-P-OR-NOP + H+ → sn-glycerol 3-phosphate + NAD(P)+ in the system. glycerol-3-phosphate dehydrogenase (EC 1.1.1.94), encoded by WP_004349361.1.
- CTP + 1-acyl-2-hexadecenoyl-sn-glycero-3-phosphate + H+ → CDP-DAG + diphosphate in the system. phosphatidate cytidylyltransferase;CTP:phosphatidate cytidyltransferase;CDP-diacylglycerol synthase (EC 2.7.7.41), encoded by WP_040562691.1.

glucosylglycerol biosynthesis
- glycerone phosphate + NADH-P-OR-NOP + H+ → sn-glycerol 3-phosphate + NAD(P)+ in the system. glycerol-3-phosphate dehydrogenase (EC 1.1.1.94), encoded by WP_004349361.1.
- alpha-D-glucopyranose 1-phosphate ⇌ D-glucose-6-phosphate in the system. phosphoglucomutase;alpha-phosphoglucomutase (EC 5.4.2.2), encoded by WP_004347703.1.

L-glutamate biosynthesis III
- L-glutamate + NADP+ + H2O ⇌ 2-oxoglutarate + ammonium + NADPH + H+ in the system. glutamate dehydrogenase 1 (NADP-dependent);glutamate dehydrogenase 2 (NADP-dependent);glutamate dehydrogenase (NADP-dependent);L-glutamate:NADP+ oxidoreductase (deaminating) (EC 1.4.1.4), encoded by WP_004349694.1.

nitrate reduction V (assimilatory)
- L-glutamate + NADP+ + H2O ⇌ 2-oxoglutarate + ammonium + NADPH + H+ in the system. glutamate dehydrogenase 1 (NADP-dependent);glutamate dehydrogenase 2 (NADP-dependent);glutamate dehydrogenase (NADP-dependent);L-glutamate:NADP+ oxidoreductase (deaminating) (EC 1.4.1.4), encoded by WP_004349694.1.

nitrate reduction VI (assimilatory)
- L-glutamate + NADP+ + H2O ⇌ 2-oxoglutarate + ammonium + NADPH + H+ in the system. glutamate dehydrogenase 1 (NADP-dependent);glutamate dehydrogenase 2 (NADP-dependent);glutamate dehydrogenase (NADP-dependent);L-glutamate:NADP+ oxidoreductase (deaminating) (EC 1.4.1.4), encoded by WP_004349694.1.

3,3'-disulfanediyldipropannoate degradation
- ATP + CoA + 3-sulfinopropionate → ADP + 3-sulfinopropanoyl-CoA + phosphate in the system. 3-sulfinopropionyl-CoA synthetase, encoded by WP_004350737.1. PMID 23354747.

N-acetylglucosamine degradation I
- alpha-D-glucosamine 6-phosphate + H2O ⇌ ammonium + beta-D-fructofuranose 6-phosphate in the system. glucosamine 6-phosphate isomerase;glucosamine-6-phosphate deaminase (EC 3.5.99.6), encoded by WP_004348876.1 or WP_004348878.1.

chitin degradation I (archaea)
- alpha-D-glucosamine 6-phosphate + H2O ⇌ ammonium + beta-D-fructofuranose 6-phosphate in the system. glucosamine 6-phosphate isomerase;glucosamine-6-phosphate deaminase (EC 3.5.99.6), encoded by WP_004348876.1 or WP_004348878.1.

chitin derivatives degradation
- alpha-D-glucosamine 6-phosphate + H2O ⇌ ammonium + beta-D-fructofuranose 6-phosphate in the system. glucosamine 6-phosphate isomerase;glucosamine-6-phosphate deaminase (EC 3.5.99.6), encoded by WP_004348876.1 or WP_004348878.1.
- ATP + N-Acetyl-D-glucosamine → ADP + N-Acetyl-D-glucosamine 6-phosphate + H+ in the system. N-acetylglucosamine kinase;N-acetyl-D-glucosamine kinase (EC 2.7.1.59), encoded by WP_004348244.1.

GDP-glucose biosynthesis
- ATP + D-Glucose → ADP + D-glucose-6-phosphate + H+ in the system. glucokinase;alpha-D-glucopyranose 6-kinase;ATP:D-glucose 6-phosphotransferase;hexokinase (EC 2.7.1.1, 2.7.1.2), encoded by WP_004348669.1 or NQ518_RS08940.
- alpha-D-glucopyranose 1-phosphate ⇌ D-glucose-6-phosphate in the system. phosphoglucomutase;alpha-phosphoglucomutase (EC 5.4.2.2), encoded by WP_004347703.1.

UDP-N-acetyl-D-glucosamine biosynthesis II
- ATP + D-Glucose → ADP + D-glucose-6-phosphate + H+ in the system. glucokinase;alpha-D-glucopyranose 6-kinase;ATP:D-glucose 6-phosphotransferase;hexokinase (EC 2.7.1.1, 2.7.1.2), encoded by WP_004348669.1 or NQ518_RS08940.
- D-glucose-6-phosphate ⇌ beta-D-fructofuranose 6-phosphate in the system. phosphohexose isomerase;phosphoglucose isomerase;glucose-6-phosphate isomerase;Glucose-6-phosphate isomerase;glucose 6-phosphate isomerase (EC 5.3.1.9), encoded by WP_004349360.1.

glucose and glucose-1-phosphate degradation
- ATP + D-Glucose → ADP + D-glucose-6-phosphate + H+ in the system. glucokinase;alpha-D-glucopyranose 6-kinase;ATP:D-glucose 6-phosphotransferase;hexokinase (EC 2.7.1.1, 2.7.1.2), encoded by WP_004348669.1 or NQ518_RS08940.
- alpha-D-glucopyranose 1-phosphate ⇌ D-glucose-6-phosphate in the system. phosphoglucomutase;alpha-phosphoglucomutase (EC 5.4.2.2), encoded by WP_004347703.1.

glycogen degradation I
- ATP + D-Glucose → ADP + D-glucose-6-phosphate + H+ in the system. glucokinase;alpha-D-glucopyranose 6-kinase;ATP:D-glucose 6-phosphotransferase;hexokinase (EC 2.7.1.1, 2.7.1.2), encoded by WP_004348669.1 or NQ518_RS08940.
- alpha-D-glucopyranose 1-phosphate ⇌ D-glucose-6-phosphate in the system. phosphoglucomutase;alpha-phosphoglucomutase (EC 5.4.2.2), encoded by WP_004347703.1.

sucrose degradation III (sucrose invertase)
- ATP + D-Glucose → ADP + D-glucose-6-phosphate + H+ in the system. glucokinase;alpha-D-glucopyranose 6-kinase;ATP:D-glucose 6-phosphotransferase;hexokinase (EC 2.7.1.1, 2.7.1.2), encoded by WP_004348669.1 or NQ518_RS08940.
- D-glucose-6-phosphate ⇌ beta-D-fructofuranose 6-phosphate in the system. phosphohexose isomerase;phosphoglucose isomerase;glucose-6-phosphate isomerase;Glucose-6-phosphate isomerase;glucose 6-phosphate isomerase (EC 5.3.1.9), encoded by WP_004349360.1.

trehalose degradation I (low osmolarity)
- ATP + D-Glucose → ADP + D-glucose-6-phosphate + H+ in the system. glucokinase;alpha-D-glucopyranose 6-kinase;ATP:D-glucose 6-phosphotransferase;hexokinase (EC 2.7.1.1, 2.7.1.2), encoded by WP_004348669.1 or NQ518_RS08940.

trehalose degradation II (cytosolic)
- ATP + D-Glucose → ADP + D-glucose-6-phosphate + H+ in the system. glucokinase;alpha-D-glucopyranose 6-kinase;ATP:D-glucose 6-phosphotransferase;hexokinase (EC 2.7.1.1, 2.7.1.2), encoded by WP_004348669.1 or NQ518_RS08940.

trehalose degradation IV
- ATP + D-Glucose → ADP + D-glucose-6-phosphate + H+ in the system. glucokinase;alpha-D-glucopyranose 6-kinase;ATP:D-glucose 6-phosphotransferase;hexokinase (EC 2.7.1.1, 2.7.1.2), encoded by WP_004348669.1 or NQ518_RS08940.

trehalose degradation V
- ATP + D-Glucose → ADP + D-glucose-6-phosphate + H+ in the system. glucokinase;alpha-D-glucopyranose 6-kinase;ATP:D-glucose 6-phosphotransferase;hexokinase (EC 2.7.1.1, 2.7.1.2), encoded by WP_004348669.1 or NQ518_RS08940.
- alpha-D-glucopyranose 1-phosphate ⇌ D-glucose-6-phosphate in the system. phosphoglucomutase;alpha-phosphoglucomutase (EC 5.4.2.2), encoded by WP_004347703.1.

GDP-6-deoxy-D-talose biosynthesis
- GDP-alpha-D-mannose → GDP-4-dehydro-alpha-D-rhamnose + H2O in the system. GDP-D-mannose 4,6-dehydratase;GDP-mannose 4,6-dehydratase;GDP-alpha-D-mannose 4,6-dehydratase;GDP-D-mannose dehydratase (EC 4.2.1.47), encoded by WP_004349843.1.

GDP-D-perosamine biosynthesis
- GDP-alpha-D-mannose → GDP-4-dehydro-alpha-D-rhamnose + H2O in the system. GDP-D-mannose 4,6-dehydratase;GDP-mannose 4,6-dehydratase;GDP-alpha-D-mannose 4,6-dehydratase;GDP-D-mannose dehydratase (EC 4.2.1.47), encoded by WP_004349843.1.

GDP-D-rhamnose biosynthesis
- GDP-alpha-D-mannose → GDP-4-dehydro-alpha-D-rhamnose + H2O in the system. GDP-D-mannose 4,6-dehydratase;GDP-mannose 4,6-dehydratase;GDP-alpha-D-mannose 4,6-dehydratase;GDP-D-mannose dehydratase (EC 4.2.1.47), encoded by WP_004349843.1.

GDP-L-colitose biosynthesis
- GDP-alpha-D-mannose → GDP-4-dehydro-alpha-D-rhamnose + H2O in the system. GDP-D-mannose 4,6-dehydratase;GDP-mannose 4,6-dehydratase;GDP-alpha-D-mannose 4,6-dehydratase;GDP-D-mannose dehydratase (EC 4.2.1.47), encoded by WP_004349843.1.

GDP-L-fucose biosynthesis I (from GDP-D-mannose)
- GDP-alpha-D-mannose → GDP-4-dehydro-alpha-D-rhamnose + H2O in the system. GDP-D-mannose 4,6-dehydratase;GDP-mannose 4,6-dehydratase;GDP-alpha-D-mannose 4,6-dehydratase;GDP-D-mannose dehydratase (EC 4.2.1.47), encoded by WP_004349843.1.

GDP-mycosamine biosynthesis
- GDP-alpha-D-mannose → GDP-4-dehydro-alpha-D-rhamnose + H2O in the system. GDP-D-mannose 4,6-dehydratase;GDP-mannose 4,6-dehydratase;GDP-alpha-D-mannose 4,6-dehydratase;GDP-D-mannose dehydratase (EC 4.2.1.47), encoded by WP_004349843.1.

tetrahydrofolate salvage from 5,10-methenyltetrahydrofolate
- 5-10-METHENYL-THF-GLU-N + H2O ⇌ FORMYL-THF-GLU-N + H+ in the system. methenyl tetrahydrofolate cyclohydrolase;methenyltetrahydrofolate cyclohydrolase;5,10-methenyltetrahydrofolate 5-hydrolase (decyclizing);5,10-methenyl-tetrahydropteroyl-[gamma-Glu] 5-hydrolase (decyclizing) (EC 3.5.4.9), encoded by WP_004348373.1 or WP_040562510.1.
- N1-(5-phospho-beta-D-ribosyl)glycinamide + FORMYL-THF-GLU-N ⇌ N2-formyl-N1-(5-phospho-beta-D-ribosyl)glycinamide + H+ + H4PteGlun in the system. phosphoribosylglycinamide formyltransferase (EC 2.1.2.2), encoded by WP_004350978.1.

C4 photosynthetic carbon assimilation cycle, NADP-ME type
- hydrogencarbonate + H+ ⇌ CO2 + H2O in the system. carbonic anhydrase;carbonate dehydratase;beta-carbonic anhydrase (EC 4.2.1.1), encoded by WP_040563343.1. PMID 2433278.
- (S)-malate + NADP+ → CO2 + NADPH + pyruvate in the system. malate dehydrogenase (oxaloacetate-decarboxylating) (NADP+) (EC 1.1.1.40), encoded by WP_004349540.1.

CO2 fixation into oxaloacetate (anaplerotic)
- hydrogencarbonate + H+ ⇌ CO2 + H2O in the system. carbonic anhydrase;carbonate dehydratase;beta-carbonic anhydrase (EC 4.2.1.1), encoded by WP_040563343.1. PMID 2433278.

cyanate degradation
- hydrogencarbonate + H+ ⇌ CO2 + H2O in the system. carbonic anhydrase;carbonate dehydratase;beta-carbonic anhydrase (EC 4.2.1.1), encoded by WP_040563343.1. PMID 2433278.

glyoxylate assimilation
- hydrogencarbonate + H+ ⇌ CO2 + H2O in the system. carbonic anhydrase;carbonate dehydratase;beta-carbonic anhydrase (EC 4.2.1.1), encoded by WP_040563343.1. PMID 2433278.
- 3-oxopropanoate + NADPH + H+ → 3-hydroxypropanoate + NADP+ in the system. malonic semialdehyde reductase;malonate semialdehyde reductase;3-hydroxypropionate:NADP+ oxidoreductase (EC 1.1.1.298), encoded by WP_040562316.1.

O-antigen building blocks biosynthesis (E. coli)
- UDP-alpha-D-galactose ⇌ UDP-alpha-D-galactofuranose in the system. UDP-galactopyranose mutase (EC 5.4.99.9), encoded by WP_155813612.1.

UDP-alpha-D-galactofuranose biosynthesis
- UDP-alpha-D-galactose ⇌ UDP-alpha-D-galactofuranose in the system. UDP-galactopyranose mutase (EC 5.4.99.9), encoded by WP_155813612.1.

mycolyl-arabinogalactan-peptidoglycan complex biosynthesis
- UDP-alpha-D-glucose ⇌ UDP-alpha-D-galactose in the system. UDP-glucose 4-epimerase;UDP-galactose 4-epimerase;UDP-D-glucose/UDP-D-galactose 4-epimerase;UDP-glucose-4-epimerase (EC 5.1.3.2), encoded by WP_004349546.1.
- UDP-alpha-D-galactose ⇌ UDP-alpha-D-galactofuranose in the system. UDP-galactopyranose mutase (EC 5.4.99.9), encoded by WP_155813612.1.

superpathway of UDP-glucose-derived O-antigen building blocks biosynthesis
- UDP-alpha-D-glucose ⇌ UDP-alpha-D-galactose in the system. UDP-glucose 4-epimerase;UDP-galactose 4-epimerase;UDP-D-glucose/UDP-D-galactose 4-epimerase;UDP-glucose-4-epimerase (EC 5.1.3.2), encoded by WP_004349546.1.
- UDP-alpha-D-galactose ⇌ UDP-alpha-D-galactofuranose in the system. UDP-galactopyranose mutase (EC 5.4.99.9), encoded by WP_155813612.1.

protein O-[N-acetyl]-glucosylation
- N-acetyl-D-glucosaminyl-polypeptide + H2O → N-acetyl-alpha-D-glucosamine + Glycoprotein-L-serine-or-L-threonine in the system. [protein]-3-O-(N-acetyl-D-glucosaminyl)-L-serine/L-threonine O-N-acetyl-alpha-D-glucosaminase (EC 3.2.1.169), encoded by WP_004350671.1.

guanosine nucleotides degradation III
- guanosine + phosphate ⇌ guanine + alpha-D-ribose-1-phosphate in the system. guanosine phosphorylase (EC 2.4.2.15, 2.4.2.1), encoded by WP_081454832.1.

nucleoside and nucleotide degradation (archaea)
- guanosine + phosphate ⇌ guanine + alpha-D-ribose-1-phosphate in the system. guanosine phosphorylase (EC 2.4.2.15, 2.4.2.1), encoded by WP_081454832.1.
- ATP + cytidine → ADP + CMP + H+ in the system. cytidine kinase (EC 2.7.1.213), encoded by udk.

L-phenylalanine biosynthesis III (cytosolic, plants)
- 3-phenyl-2-oxopropanoate + L-tyrosine ⇌ 3-(4-hydroxyphenyl)pyruvate + L-phenylalanine in the system. tyrosine:phenylpyruvate aminotransferase;x aminotransferase (EC 2.6.1.57), encoded by WP_040562366.1. PMID 24270997.

D-galactose detoxification
- alpha-D-galactopyranose + ATP ⇌ ADP + alpha-D-galactose 1-phosphate + H+ in the system. galactokinase (EC 2.7.1.6), encoded by galK.
- UDP-alpha-D-glucose ⇌ UDP-alpha-D-galactose in the system. UDP-glucose 4-epimerase;UDP-galactose 4-epimerase;UDP-D-glucose/UDP-D-galactose 4-epimerase;UDP-glucose-4-epimerase (EC 5.1.3.2), encoded by WP_004349546.1.

stachyose degradation
- alpha-D-galactopyranose + ATP ⇌ ADP + alpha-D-galactose 1-phosphate + H+ in the system. galactokinase (EC 2.7.1.6), encoded by galK.
- UDP-alpha-D-glucose ⇌ UDP-alpha-D-galactose in the system. UDP-glucose 4-epimerase;UDP-galactose 4-epimerase;UDP-D-glucose/UDP-D-galactose 4-epimerase;UDP-glucose-4-epimerase (EC 5.1.3.2), encoded by WP_004349546.1.

TCA cycle VII (acetate-producers)
- (S)-malate ⇌ fumarate + H2O in the system. fumarase;fumarate hydratase;fumarase C;fumarase A;fumarase B (EC 4.2.1.2), encoded by WP_004348888.1.
- ETR-Quinones + succinate → ETR-Quinols + fumarate in the system. succinate dehydrogenase (quinone) (EC 1.3.5.1), encoded by WP_155813635.1.

TCA cycle VIII (helicobacter)
- (S)-malate ⇌ fumarate + H2O in the system. fumarase;fumarate hydratase;fumarase C;fumarase A;fumarase B (EC 4.2.1.2), encoded by WP_004348888.1.
- 2-oxoglutarate + CoA + 2 Oxidized-ferredoxins ⇌ CO2 + H+ + 2 Reduced-ferredoxins + succinyl-CoA in the system. 2-oxoglutarate synthase;2-oxoglutarate:acceptor oxidoreductase;2-oxoglutarate:ferredoxin oxidoreductase (EC 1.2.7.3), encoded by WP_004347560.1 or WP_004347561.1 or WP_004348378.1 or WP_004348380.1.

pyruvate fermentation to propanoate I
- (S)-malate ⇌ fumarate + H2O in the system. fumarase;fumarate hydratase;fumarase C;fumarase A;fumarase B (EC 4.2.1.2), encoded by WP_004348888.1.
- (S)-malate + NAD+ ⇌ NADH + oxaloacetate + H+ in the system. malate dehydrogenase;malate dehydrogenase (NAD-linked);malate dehydrogenase (NAD) (EC 1.1.1.37), encoded by NQ518_RS11795.

D-serine degradation
- 2-iminopropanoate + H2O → ammonium + pyruvate in the system. 2-iminopropanoate deaminase (EC 3.5.99.10), encoded by WP_004349180.1.

L-cysteine degradation II
- 2-iminopropanoate + H2O → ammonium + pyruvate in the system. 2-iminopropanoate deaminase (EC 3.5.99.10), encoded by WP_004349180.1.

L-methionine biosynthesis I
- 2-iminopropanoate + H2O → ammonium + pyruvate in the system. 2-iminopropanoate deaminase (EC 3.5.99.10), encoded by WP_004349180.1.

L-methionine biosynthesis II (plants)
- 2-iminopropanoate + H2O → ammonium + pyruvate in the system. 2-iminopropanoate deaminase (EC 3.5.99.10), encoded by WP_004349180.1.

L-serine degradation
- 2-iminopropanoate + H2O → ammonium + pyruvate in the system. 2-iminopropanoate deaminase (EC 3.5.99.10), encoded by WP_004349180.1.

L-tryptophan degradation II (via pyruvate)
- 2-iminopropanoate + H2O → ammonium + pyruvate in the system. 2-iminopropanoate deaminase (EC 3.5.99.10), encoded by WP_004349180.1.

felinine and 3-methyl-3-sulfanylbutan-1-ol biosynthesis
- 2-iminopropanoate + H2O → ammonium + pyruvate in the system. 2-iminopropanoate deaminase (EC 3.5.99.10), encoded by WP_004349180.1.

glutathione-mediated detoxification I
- 2-iminopropanoate + H2O → ammonium + pyruvate in the system. 2-iminopropanoate deaminase (EC 3.5.99.10), encoded by WP_004349180.1.

L-cysteine biosynthesis III (from L-homocysteine)
- 2-iminobutanoate + H+ + H2O → 2-oxobutanoate + ammonium in the system. 2-iminobutanoate deaminase (EC 3.5.99.10), encoded by WP_004349180.1.

L-isoleucine biosynthesis I (from threonine)
- 2-iminobutanoate + H+ + H2O → 2-oxobutanoate + ammonium in the system. 2-iminobutanoate deaminase (EC 3.5.99.10), encoded by WP_004349180.1.

L-methionine degradation II
- 2-iminobutanoate + H+ + H2O → 2-oxobutanoate + ammonium in the system. 2-iminobutanoate deaminase (EC 3.5.99.10), encoded by WP_004349180.1.

L-threonine degradation I
- 2-iminobutanoate + H+ + H2O → 2-oxobutanoate + ammonium in the system. 2-iminobutanoate deaminase (EC 3.5.99.10), encoded by WP_004349180.1.

hypoglycin biosynthesis
- 2-iminobutanoate + H+ + H2O → 2-oxobutanoate + ammonium in the system. 2-iminobutanoate deaminase (EC 3.5.99.10), encoded by WP_004349180.1.

fucose degradation
- alpha-L-fucopyranose ⇌ L-fuculose in the system. L-fucose isomerase (EC 5.3.1.25), encoded by WP_004348049.1.

L-arabinose degradation I
- ATP + L-ribulose → ADP + L-ribulose 5-phosphate + H+ in the system. ribulokinase (EC 2.7.1.16), encoded by WP_040562164.1.

methyl phomopsenoate biosynthesis
- isopentenyl diphosphate + geranyl diphosphate → (2E,6E)-farnesyl diphosphate + diphosphate in the system. farnesyl diphosphate synthase;omega,E,E-farnesyl diphosphate synthase;farnesyl pyrophosphate synthase (EC 2.5.1.10), encoded by WP_081454841.1.
- isopentenyl diphosphate + (2E,6E)-farnesyl diphosphate → geranylgeranyl diphosphate + diphosphate in the system. geranylgeranyl pyrophosphate synthase;geranylgeranyl diohosphate synthase;geranylgeranyl diphosphate synthase;omega,E,E,E-geranyl-geranyl diphosphate synthase;farnesyltranstransferase;fusicoccadiene synthase (EC 2.5.1.29), encoded by WP_081454841.1.